Cardiolipin Biosynthesis CL(i-14:0/a-17:0/i-14:0/i-14:0) (SMP0061580, PW062532)

Organism: Homo sapiens
Category: Disease

Steps:
1. NADH + Dihydroxyacetone phosphate + Hydrogen Ion => NAD + Glycerol 3-phosphate; enzyme: Glycerol-3-phosphate dehydrogenase [NAD(+)], cytoplasmic (GPD1)
2. Isotetradecanoyl-CoA + Glycerol 3-phosphate => Coenzyme A + LPA(i-14:0/0:0); enzyme: Glycerol-3-phosphate acyltransferase 1, mitochondrial (GPAM)
3. LPA(i-14:0/0:0) + Anteisoheptadecanoyl-CoA => Coenzyme A + PA(i-14:0/a-17:0); enzyme: 1-acyl-sn-glycerol-3-phosphate acyltransferase epsilon (AGPAT5)
4. PA(i-14:0/a-17:0) + Cytidine triphosphate => CDP-DG(i-14:0/a-17:0) + Pyrophosphate; enzyme: Phosphatidate cytidylyltransferase 2 (CDS2); EC 2.7.7.41
5. CDP-DG(i-14:0/a-17:0) + Glycerol 3-phosphate => Cytidine monophosphate + PGP(i-14:0/a-17:0); enzyme: CDP-diacylglycerol--glycerol-3-phosphate 3-phosphatidyltransferase, mitochondrial (PGS1); EC 2.7.8.5
6. Water + PGP(i-14:0/a-17:0) => PG(i-14:0/a-17:0) + Phosphate; enzyme: Phosphatidylglycerophosphatase and protein-tyrosine phosphatase 1 (PTPMT1)
7. CDP-DG(i-14:0/i-14:0) + PG(i-14:0/a-17:0) => Cytidine monophosphate + CL(i-14:0/a-17:0/i-14:0/i-14:0); enzyme: Cardiolipin synthase (CRLS1)

Linked pathways:
Glycolysis via Dihydroxyacetone phosphate

Proteins:
Phosphatidate cytidylyltransferase 2 (CDS2, O95674); Cardiolipin synthase (CRLS1, Q9UJA2); CDP-diacylglycerol--glycerol-3-phosphate 3-phosphatidyltransferase, mitochondrial (PGS1, Q32NB8); Glycerol-3-phosphate acyltransferase 1, mitochondrial (GPAM, Q9HCL2); Glycerol-3-phosphate dehydrogenase [NAD(+)], cytoplasmic (GPD1, P21695); Phosphatidylglycerophosphatase and protein-tyrosine phosphatase 1 (PTPMT1, Q8WUK0); 1-acyl-sn-glycerol-3-phosphate acyltransferase epsilon (AGPAT5, Q9NUQ2)

Metabolites:
Anteisoheptadecanoyl-CoA; CDP-DG(i-14:0/a-17:0); CDP-DG(i-14:0/i-14:0); CL(i-14:0/a-17:0/i-14:0/i-14:0); Coenzyme A; Cytidine monophosphate; Cytidine triphosphate; Dihydroxyacetone phosphate; Glycerol 3-phosphate; Hydrogen Ion; Isotetradecanoyl-CoA; LPA(i-14:0/0:0); NAD; NADH; PA(i-14:0/a-17:0); PG(i-14:0/a-17:0); PGP(i-14:0/a-17:0); Phosphate; Pyrophosphate; Water

Description:
Cardiolipin (CL) is an important component of the inner mitochondrial membrane where it constitutes about 20% of the total lipid composition. It is essential for the optimal function of numerous enzymes that are involved in mitochondrial energy metabolism. (Wikipedia) Cardiolipin biosynthesis occurs mainly in the mitochondria, but there also exists an alternative synthesis route for CDP-diacylglycerol that takes place in the endoplasmic reticulum. This second route may supplement this pathway. All membrane-localized enzymes are coloured dark green in the image. First, dihydroxyacetone phosphate (or glycerone phosphate) from glycolysis is used by the cytosolic enzyme glycerol-3-phosphate dehydrogenase [NAD(+)] to synthesize sn-glycerol 3-phosphate. Second, the mitochondrial outer membrane enzyme glycerol-3-phosphate acyltransferase esterifies an acyl-group to the sn-1 position of sn-glycerol 3-phosphate to form 1-acyl-sn-glycerol 3-phosphate (lysophosphatidic acid or LPA). Third, the enzyme 1-acyl-sn-glycerol-3-phosphate acyltransferase converts LPA into phosphatidic acid (PA or 1,2-diacyl-sn-glycerol 3-phosphate) by esterifying an acyl-group to the sn-2 position of the glycerol backbone. PA is then transferred to the inner mitochondrial membrane to continue cardiolipin synthesis. Fourth, magnesium-dependent phosphatidate cytidylyltransferase catalyzes the conversion of PA into CDP-diacylglycerol. Fifth, CDP-diacylglycerol--glycerol-3-phosphate 3-phosphatidyltransferase synthesizes phosphatidylglycerophosphate (PGP). Sixth, phosphatidylglycerophosphatase and protein-tyrosine phosphatase dephosphorylates PGP to form phosphatidylglycerol (PG). Last, cardiolipin synthase catalyzes the synthesis of cardiolipin by transferring a phosphatidyl group from a second CDP-diacylglycerol to PG. It requires a divalent metal cation cofactor. Newly synthesized cardiolipins undergo remodeling, a process carried out by the enzyme tafazzin. A mutated tafazzin gene disrupts this post-synthetic remodeling and causes Barth syndrome (BTHS), an X-linked human disease (PMID: 16973164). BTHS patients seem to lack acyl specificity and consequently, many potential cardiolipin species can exist (PMID: 16226238).

References:
PMID 16678169, PMID 21173190, PMID 22409430, PMID 18238778, PMID 16460752, PMID 24549054, PMID 7772607, PMID 14702039, PMID 17974005